Fructose and mannose metabolism in an unnamed organism
Subsystem of iPC815 (BioModels BIOMD0000001082), a genome-scale metabolic model of an unnamed organism. It holds 10 reactions and 10 genes.
The model assigns no subsystems; reactions are grouped by the KEGG pathway of their KEGG reaction, so a group may be only a fragment of its pathway.

reaction | equation | compartment | EC | gene rule | PMID
ALLPI: Allose 6-phosphate isomerase | D-Allose 6-phosphate <=> Allulose 6-phosphate | cytosol | 5.3.1.6 | rpiB [YPO3353] | -
HEX7: Hexokinase (D-fructose:ATP) | ATP + D-Fructose => ADP + D-Fructose 6-phosphate + H+ | cytosol | 2.7.1.1, 2.7.1.4 | YPO3211 | -
MAN6PI: Mannose-6-phosphate isomerase | D-Mannose 6-phosphate <=> D-Fructose 6-phosphate | cytosol | 5.3.1.8 | manA [YPO2263] | -
M1PD: Mannitol-1-phosphate 5-dehydrogenase | D-Mannitol 1-phosphate + NAD+ <=> D-Fructose 6-phosphate + H+ + NADH | cytosol | 1.1.1.17 | mtlD [YPO4067] | -
MAN1PT2: Mannose-1-phosphate guanylyltransferase (GDP) | GDP + H+ + D-Mannose 1-phosphate => GDP-D-mannose + Phosphate | cytosol | 2.7.7.22 | manC [YPO3099] | -
PMANM: Phosphomannomutase | D-Mannose 1-phosphate <=> D-Mannose 6-phosphate | cytosol | 5.4.2.8 | manB [YPO3097] | -
RMI: L-rhamnose isomerase | L-Rhamnose <=> L-Rhamnulose | cytosol | 5.3.1.14 | rhaA [YPO0329] | -
RMK: Rhamnulokinase | ATP + L-Rhamnulose => ADP + H+ + L-Rhamnulose 1-phosphate | cytosol | 2.7.1.5 | rhaB [YPO0330] | -
RMPA: Rhamnulose-1-phosphate aldolase | L-Rhamnulose 1-phosphate <=> Dihydroxyacetone phosphate + L-Lactaldehyde | cytosol | 4.1.2.19 | rhaD [YPO0328] | -
TPI: Triose-phosphate isomerase | Dihydroxyacetone phosphate <=> Glyceraldehyde 3-phosphate | cytosol | 5.3.1.1 | tpiA [YPO0085] | -